A KEGG organism pathway
Organism: Devosia sp. I507 (Prokaryotes > Bacteria > Alphaproteobacteria > Devosia)
Projected from a reference pathway through KEGG orthologs, so not all of it need apply to this organism.

Reactions:
* L-Alanine <=> D-Alanine (R00401, EC 5.1.1.1). Catalysed by alanine racemase: alr (C4375_00050).
* D-Alanine => D-Alanyl-D-alanine. ATP + 2 D-Alanine <=> ADP + Orthophosphate + D-Alanyl-D-alanine (R01150, EC 6.3.2.4). Catalysed by D-alanine-D-alanine ligase: C4375_00180, C4375_14755.
* L-Aspartate <=> D-Aspartate (R00491, EC 5.1.1.13). Catalysed by aspartate racemase: C4375_08360, C4375_10230.
* D-Glutamine => D-Glutamate. D-Glutamine + H2O <=> D-Glutamate + Ammonia (R01579, EC 3.5.1.2). Catalysed by phosphoribosylformylglycinamidine synthase subunit PurQ / glutaminase: C4375_15605.
* N-Acetyl-D-glutamate <=> N-Acetyl-L-glutamate (R13097, EC 5.1.1.25). Catalysed by L-Ala-D/L-Glu epimerase / N-acetyl-D-glutamate racemase: C4375_05685.
* LL-2,6-Diaminoheptanedioate <=> meso-2,6-Diaminoheptanedioate (R02735, EC 5.1.1.7). Catalysed by diaminopimelate epimerase: C4375_09265.
* meso-2,6-Diaminoheptanedioate => L-Lysine. meso-2,6-Diaminoheptanedioate <=> L-Lysine + CO2 (R00451, EC 4.1.1.20). Catalysed by diaminopimelate decarboxylase: lysA (C4375_09125).

Name of this pathway: D-Amino acid metabolism - Devosia sp. I507
KEGG pathway dei00470
Class: Metabolism > Metabolism of other amino acids
